One subsystem of Path2Models BMID000000140513, a genome-scale metabolic model of Sus scrofa: 27 reactions and 54 genes.
The model assigns no subsystems; reactions are grouped by the KEGG pathway of their KEGG reaction, so a group may be only a fragment of its pathway. Arrows are two-way because the pipeline did not curate directions.

1. Succinate:CoA ligase (ADP-forming), EC 6.2.1.4, 6.2.1.5
   ADP + phosphate + succinyl-CoA(5-) <=> CoA + succinate(2-) + ATP  (intracellular)
   Genes: SUCLG2 or SUCLG1 or SUCLA2
   KEGG R00405

2. Succinate:(acceptor) oxidoreductase, EC 1.3.5.1, 1.3.99.1
   H(+) + succinate(2-) + FAD <=> H(+) + FADH2 + fumarate(2-)  (intracellular)
   Genes: SDHD or SDHC or SDHB or SDHA
   KEGG R00408

3. (S)-malate hydro-lyase (fumarate-forming), EC 4.2.1.2
   H2O + fumarate(2-) <=> (S)-malate  (intracellular)
   Genes: FH
   KEGG R01082

4. (S)-malate:NAD+ oxidoreductase, EC 1.1.1.299, 1.1.1.37, 1.1.1.38
   H(+) + NADH(2-) + oxaloacetate <=> NAD(+) + (S)-malate  (intracellular)
   Genes: MDH1 or MDH2
   KEGG R00342

5. (S)-3-Hydroxybutanoyl-CoA:NAD+ oxidoreductase, EC 1.1.1.157, 1.1.1.211, 1.1.1.35
   H(+) + NADH(2-) + acetoacetyl-CoA(4-) <=> (S)-3-hydroxybutanoyl-CoA(4-) + NAD(+)  (intracellular)
   Genes: HADH or EHHADH
   KEGG R01975

6. (S)-3-Hydroxybutanoyl-CoA hydro-lyase, EC 4.2.1.-, 4.2.1.116, 4.2.1.17, 4.2.1.55
   H2O + crotonoyl-CoA(4-) <=> (S)-3-hydroxybutanoyl-CoA(4-)  (intracellular)
   Genes: ECHS1 or HADHA or EHHADH
   KEGG R03026

7. 5-methyltetrahydrofolate:NAD+ oxidoreductase, EC 1.5.1.20
   H(+) + NADH(2-) + (6R)-5,10-methylenetetrahydrofolate <=> 5-methyltetrahydrofolate(2-) + NAD(+)  (intracellular)
   Genes: MTHFR
   KEGG R07168

8. isocitrate hydro-lyase (cis-aconitate-forming), EC 4.2.1.3
   H2O + cis-aconitate(3-) <=> isocitrate(3-)  (intracellular)
   Genes: ACO1 or ACO2
   KEGG R01900

9. Isocitrate:NADP+ oxidoreductase (decarboxylating), EC 1.1.1.42
   CO(2) + 2-oxoglutarate + NADPH <=> NADP(+) + isocitrate(3-)  (intracellular)
   Genes: PTH2R or IDH2 or IDH3A or IDH3G or IDH3B or IDH3B
   KEGG R00267

10. 3-oxopropanoate:NADP+ oxidoreductase (CoA-malonylating), EC 1.2.1.-, 1.2.1.18, 1.2.1.75
   H(+) + malonyl-CoA(5-) + NADPH <=> CoA + 3-oxopropanoate + NADP(+)  (intracellular)
   Genes: ALDH6A1
   KEGG R00740

11. 5,10-methylenetetrahydrofolate:NADP+ oxidoreductase, EC 1.5.1.5
   (6R)-5,10-methylenetetrahydrofolate + NADP(+) <=> (6R)-5,10-methenyltetrahydrofolate + NADPH  (intracellular)
   Genes: MTHFD1 or MTHFD2L or MTHFD2
   KEGG R01220

12. 5,10-Methenyltetrahydrofolate 5-hydrolase (decyclizing), EC 3.5.4.9, 6.3.4.3
   H2O + (6R)-5,10-methenyltetrahydrofolate <=> H(+) + 10-formyltetrahydrofolate(2-)  (intracellular)
   Genes: MTHFD2L or MTHFD2 or MTHFD1
   KEGG R01655

13. Formate:tetrahydrofolate ligase (ADP-forming), EC 3.5.4.9, 6.3.4.3
   ATP + formate + (6S)-5,6,7,8-tetrahydrofolate <=> 10-formyltetrahydrofolate(2-) + ADP + phosphate  (intracellular)
   Genes: MTHFD1L or MTHFD1 or ATIC or GART
   KEGG R00943

14. citrate hydro-lyase (cis-aconitate-forming), EC 4.2.1.3, 4.2.1.4
   H2O + cis-aconitate(3-) <=> citrate  (intracellular)
   Genes: ACO1 or ACO2
   KEGG R01325

15. acetyl-CoA:oxaloacetate C-acetyltransferase [(pro-S)-carboxymethyl-forming, ADP-phosphorylating], EC 2.3.3.8, 4.1.3.6
   CoA + citrate + ATP <=> acetyl-CoA(4-) + oxaloacetate + ADP + phosphate  (intracellular)
   Genes: ACLY or CS
   KEGG R00352

16. Acetate:CoA ligase (AMP-forming), EC 6.2.1.1
   diphosphate(3-) + AMP + acetyl-CoA(4-) <=> CoA + acetate + ATP  (intracellular)
   Genes: ACSS2 or ACSS1
   KEGG R00235

17. Acetyl-CoA:acetyl-CoA C-acetyltransferase, EC 2.3.1.16, 2.3.1.9
   CoA + acetoacetyl-CoA(4-) <=> 2 acetyl-CoA(4-)  (intracellular)
   Genes: ACAT2 or ACAT1
   KEGG R00238

18. Acetyl-CoA:carbon-dioxide ligase (ADP-forming), EC 6.4.1.2
   H(+) + malonyl-CoA(5-) + ADP + phosphate <=> acetyl-CoA(4-) + ATP + bicarbonate  (intracellular)
   Genes: ACACB or ACACA
   KEGG R00742

19. Pyruvate:carbon-dioxide ligase (ADP-forming), EC 6.4.1.1
   pyruvate + ATP + bicarbonate <=> H(+) + oxaloacetate + ADP + phosphate  (intracellular)
   Genes: PC
   KEGG R00344

20. phosphate:oxaloacetate carboxy-lyase (adding phosphate;phosphoenolpyruvate-forming), EC 4.1.1.31
   H(+) + oxaloacetate + phosphate <=> CO(2) + H2O + phosphoenolpyruvate  (intracellular)
   Genes: PCK1 or PCK2
   KEGG R00345

21. pyruvate:ferredoxin 2-oxidoreductase (CoA-acetylating), EC 1.2.7.-, 1.2.7.1
   H(+) + CO(2) + reduced ferredoxin + acetyl-CoA(4-) <=> CoA + oxidized ferredoxin + pyruvate  (intracellular)
   Genes: PDHA1 or PDHB or PDHX or DLAT or DLD
   KEGG R01196

22. 2-oxoglutarate:ferredoxin oxidoreductase (decarboxylating), EC 1.2.7.3
   2 H(+) + CO(2) + 2 reduced ferredoxin + succinyl-CoA(5-) <=> CoA + 2 oxidized ferredoxin + 2-oxoglutarate  (intracellular)
   Genes: OGDH or OGDHL or DLD or DLST
   KEGG R01197

23. ATP:pyruvate,water phosphotransferase, EC 2.7.9.2
   H2O + pyruvate + ATP <=> 2 H(+) + AMP + phosphoenolpyruvate + phosphate  (intracellular)
   Genes: PKM or PKLR
   KEGG R00199

24. Propanoyl-CoA:carbon-dioxide ligase (ADP-forming), EC 6.4.1.3
   H(+) + (S)-methylmalonyl-CoA(5-) + ADP + phosphate <=> ATP + bicarbonate + propionyl-CoA(4-)  (intracellular)
   Genes: PCCB or PCCA
   KEGG R01859

25. (R)-Methylmalonyl-CoA CoA-carbonylmutase, EC 5.4.99.2
   succinyl-CoA(5-) <=> (R)-methylmalonyl-CoA(5-)  (intracellular)
   Genes: MMUT
   KEGG R00833

26. Methylmalonyl-CoA epimerase, EC 5.1.99.1
   (R)-methylmalonyl-CoA(5-) <=> (S)-methylmalonyl-CoA(5-)  (intracellular)
   Genes: MCEE
   KEGG R02765

27. 3-Hydroxypropionyl-CoA hydro-lyase, EC 4.2.1.116, 4.2.1.17
   H2O + acryloyl-CoA(4-) <=> 3-hydroxypropanoyl-CoA(4-)  (intracellular)
   Genes: ECHS1 or HADHA or EHHADH
   KEGG R03045

Subsystem: Carbon fixation pathways in prokaryotes